Cardiolipin Biosynthesis CL(18:1(9Z)/18:0/18:2(9Z,12Z)/18:2(9Z,12Z)) (SMP0028965, PW029842)

Organism: Homo sapiens
Category: Metabolic

Summary:
Cardiolipin (CL) is an important component of the inner mitochondrial membrane where it constitutes about 20% of the total lipid composition. It is essential for the optimal function of numerous enzymes that are involved in mitochondrial energy metabolism. (Wikipedia) Cardiolipin biosynthesis occurs mainly in the mitochondria, but there also exists an alternative synthesis route for CDP-diacylglycerol that takes place in the endoplasmic reticulum. This second route may supplement this pathway. All membrane-localized enzymes are coloured dark green in the image. First, dihydroxyacetone phosphate (or glycerone phosphate) from glycolysis is used by the cytosolic enzyme glycerol-3-phosphate dehydrogenase [NAD(+)] to synthesize sn-glycerol 3-phosphate. Second, the mitochondrial outer membrane enzyme glycerol-3-phosphate acyltransferase esterifies an acyl-group to the sn-1 position of sn-glycerol 3-phosphate to form 1-acyl-sn-glycerol 3-phosphate (lysophosphatidic acid or LPA). Third, the enzyme 1-acyl-sn-glycerol-3-phosphate acyltransferase converts LPA into phosphatidic acid (PA or 1,2-diacyl-sn-glycerol 3-phosphate) by esterifying an acyl-group to the sn-2 position of the glycerol backbone. PA is then transferred to the inner mitochondrial membrane to continue cardiolipin synthesis. Fourth, magnesium-dependent phosphatidate cytidylyltransferase catalyzes the conversion of PA into CDP-diacylglycerol. Fifth, CDP-diacylglycerol--glycerol-3-phosphate 3-phosphatidyltransferase synthesizes phosphatidylglycerophosphate (PGP). Sixth, phosphatidylglycerophosphatase and protein-tyrosine phosphatase dephosphorylates PGP to form phosphatidylglycerol (PG). Last, cardiolipin synthase catalyzes the synthesis of cardiolipin by transferring a phosphatidyl group from a second CDP-diacylglycerol to PG. It requires a divalent metal cation cofactor.

Proteins:
Phosphatidate cytidylyltransferase 2 (CDS2, O95674); Cardiolipin synthase (CRLS1, Q9UJA2); CDP-diacylglycerol--glycerol-3-phosphate 3-phosphatidyltransferase, mitochondrial (PGS1, Q32NB8); Glycerol-3-phosphate acyltransferase 1, mitochondrial (GPAM, Q9HCL2); Glycerol-3-phosphate dehydrogenase [NAD(+)], cytoplasmic (GPD1, P21695); Phosphatidylglycerophosphatase and protein-tyrosine phosphatase 1 (PTPMT1, Q8WUK0); 1-acyl-sn-glycerol-3-phosphate acyltransferase epsilon (AGPAT5, Q9NUQ2)

Metabolites:
CDP-DG(18:1(9Z)/18:0); CDP-DG(18:2(9Z,12Z)/18:2(9Z,12Z)); CL(18:1(9Z)/18:0/18:2(9Z,12Z)/18:2(9Z,12Z)); Coenzyme A; Cytidine monophosphate; Cytidine triphosphate; Dihydroxyacetone phosphate; Glycerol 3-phosphate; Hydrogen Ion; LPA(18:1(9Z)/0:0); NAD; NADH; Oleoyl-CoA; PA(18:1(9Z)/18:0); PG(18:1(9Z)/18:0); PGP(18:1(9Z)/18:0); Phosphate; Pyrophosphate; Stearoyl-CoA; Water

Reactions:
1. NADH + Dihydroxyacetone phosphate + Hydrogen Ion => NAD + Glycerol 3-phosphate; catalyst: Glycerol-3-phosphate dehydrogenase [NAD(+)], cytoplasmic (GPD1)
2. Oleoyl-CoA + Glycerol 3-phosphate => Coenzyme A + LPA(18:1(9Z)/0:0); catalyst: Glycerol-3-phosphate acyltransferase 1, mitochondrial (GPAM)
3. LPA(18:1(9Z)/0:0) + Stearoyl-CoA => Coenzyme A + PA(18:1(9Z)/18:0); catalyst: 1-acyl-sn-glycerol-3-phosphate acyltransferase epsilon (AGPAT5)
4. Cytidine triphosphate + PA(18:1(9Z)/18:0) => CDP-DG(18:1(9Z)/18:0) + Pyrophosphate; catalyst: Phosphatidate cytidylyltransferase 2 (CDS2); EC 2.7.7.41
5. CDP-DG(18:1(9Z)/18:0) + Glycerol 3-phosphate => Cytidine monophosphate + PGP(18:1(9Z)/18:0); catalyst: CDP-diacylglycerol--glycerol-3-phosphate 3-phosphatidyltransferase, mitochondrial (PGS1); EC 2.7.8.5
6. Water + PGP(18:1(9Z)/18:0) => PG(18:1(9Z)/18:0) + Phosphate; catalyst: Phosphatidylglycerophosphatase and protein-tyrosine phosphatase 1 (PTPMT1)
7. CDP-DG(18:2(9Z,12Z)/18:2(9Z,12Z)) + PG(18:1(9Z)/18:0) => Cytidine monophosphate + CL(18:1(9Z)/18:0/18:2(9Z,12Z)/18:2(9Z,12Z)); catalyst: Cardiolipin synthase (CRLS1)

Linked pathways:
Glycolysis via Dihydroxyacetone phosphate

References:
PMID 16678169, PMID 21173190, PMID 22409430, PMID 18238778, PMID 16460752, PMID 24549054, PMID 7772607, PMID 14702039, PMID 17974005